One subsystem of CL_bin_1_pep (JianfengLiu1/Biohydrogen_GEMs_iMeta), a genome-scale metabolic model of an organism or community that the file does not name: 17 reactions and 15 genes.
The model file names no subsystems; reactions are grouped by the subsystem or pathway that their identifiers have in BiGG, VMH, KEGG or MetaCyc, so a group may be only a fragment of its pathway.

- ADP [cytosol] + 4 H+ [periplasm] + Phosphate [cytosol] <-> ATP [cytosol] + H2O [cytosol] + 3 H+ [cytosol]. ATP synthase (four protons for one ATP) (periplasm) (EC 3.6.3.14), encoded by CL_bin_1_GM000321 and CL_bin_1_GM000771.
- ATP [cytosol] + Calcium [extracellular space] + H2O [cytosol] -> ADP [cytosol] + Calcium [cytosol] + H+ [cytosol] + Phosphate [cytosol]. Calcium transport via ABC system (EC 3.6.3.8), encoded by CL_bin_1_GM000904.
- 2 H+ [cytosol] + 0.5 O2 [cytosol] + Ubiquinol-8 [cytosol] -> H2O [cytosol] + 2 H+ [extracellular space] + Ubiquinone-8 [cytosol]. Cytochrome oxidase bd (ubiquinol-8: 2 protons), encoded by (CL_bin_1_GM000395 and CL_bin_1_GM000396) or (CL_bin_1_GM000395 and CL_bin_1_GM000396 and CL_bin_1_GM000400 and CL_bin_1_GM000401).
- 2 H+ [cytosol] + 0.5 O2 [cytosol] + Ubiquinol-8 [cytosol] -> H2O [cytosol] + 2 H+ [periplasm] + Ubiquinone-8 [cytosol]. Cytochrome oxidase bd (ubiquinol-8: 2 protons) (periplasm), encoded by CL_bin_1_GM000400 or (CL_bin_1_GM000400 and CL_bin_1_GM000401).
- 4 H+ [cytosol] + 0.5 O2 [cytosol] + Ubiquinol-8 [cytosol] -> H2O [cytosol] + 4 H+ [periplasm] + Ubiquinone-8 [cytosol]. Cytochrome oxidase bo3 (ubiquinol-8: 4 protons) (periplasm), encoded by (CL_bin_1_GM000395 and CL_bin_1_GM000396) or (CL_bin_1_GM000395 and CL_bin_1_GM000396 and CL_bin_1_GM000397).
- 4 H+ [cytosol] + Nicotinamide adenine dinucleotide - reduced [cytosol] + Ubiquinone-8 [cytosol] -> 3 H+ [periplasm] + Nicotinamide adenine dinucleotide [cytosol] + Ubiquinol-8 [cytosol]. NADH dehydrogenase (ubiquinone-8 & 3 protons) (periplasm) (EC 1.6.5.3), encoded by CL_bin_1_GM001231.
- H+ + Nicotinamide adenine dinucleotide - reduced + Ubiquinone-8 -> Nicotinamide adenine dinucleotide + Ubiquinol-8 in the cytosol. NADH dehydrogenase (ubiquinone-8 ), encoded by CL_bin_1_GM000930 or CL_bin_1_GM001221 or (CL_bin_1_GM001228 and CL_bin_1_GM001231).
- ATP + Phosphate -> ADP + Diphosphate in the cytosol. Polyphosphate kinase, encoded by CL_bin_1_GM001517 or CL_bin_1_GM002454.
- ATP + Diphosphate -> ADP + Inorganic triphosphate in the cytosol. Polyphosphate kinase, encoded by CL_bin_1_GM001517 or CL_bin_1_GM002454.
- H+ + Nicotinamide adenine dinucleotide phosphate - reduced + Oxidized thioredoxin -> Nicotinamide adenine dinucleotide phosphate + Reduced thioredoxin in the cytosol. Thioredoxin reductase (NADPH) (EC 1.6.4.5, 1.8.1.9), encoded by CL_bin_1_GM001855.
- 2 H+ [cytosol] + Menaquinol 8 [cytosol] + 0.5 O2 [cytosol] -> H2O [cytosol] + 2 H+ [periplasm] + Menaquinone 8 [cytosol]. Cytochrome oxidase bd (menaquinol-8: 2 protons) (periplasm), encoded by CL_bin_1_GM000400 or (CL_bin_1_GM000400 and CL_bin_1_GM000401).
- H+ + Menaquinone 8 + Nicotinamide adenine dinucleotide - reduced -> Menaquinol 8 + Nicotinamide adenine dinucleotide in the cytosol. NADH dehydrogenase (menaquinone-8 & 0 protons), encoded by CL_bin_1_GM001228 or (CL_bin_1_GM001228 and CL_bin_1_GM001231).
- Menaquinol 8 + 2 O2 -> 2 H+ + Menaquinone 8 + 2 Superoxide anion in the cytosol. Quinol monooxygenase (menaquinol 8), no gene assigned.
- 4 H+ [cytosol] + Menaquinone 8 [cytosol] + Nicotinamide adenine dinucleotide - reduced [cytosol] -> 3 H+ [periplasm] + Menaquinol 8 [cytosol] + Nicotinamide adenine dinucleotide [cytosol]. NADH dehydrogenase (menaquinone-8 & 3 protons) (periplasm) (EC 1.6.5.3), encoded by CL_bin_1_GM001231.
- 2-Demethylmenaquinone 8 [cytosol] + 4 H+ [cytosol] + Nicotinamide adenine dinucleotide - reduced [cytosol] -> 2-Demethylmenaquinol 8 [cytosol] + 3 H+ [periplasm] + Nicotinamide adenine dinucleotide [cytosol]. NADH dehydrogenase (demethylmenaquinone-8 & 3 protons) (periplasm) (EC 1.6.5.3), encoded by CL_bin_1_GM001231.
- 2-Demethylmenaquinol 8 [cytosol] + Tetrathionate [periplasm] -> 2-Demethylmenaquinone 8 [cytosol] + 2 H+ [periplasm] + 2 Thiosulfate [periplasm]. Tetrathionate Dehydrogenase Demethylmenaquinol 8 periplasm, no gene assigned.
- 2-Demethylmenaquinone 8 + H+ + Nicotinamide adenine dinucleotide - reduced -> 2-Demethylmenaquinol 8 + Nicotinamide adenine dinucleotide in the cytosol. NADH dehydrogenase (demethylmenaquinone-8 & 0 protons), encoded by CL_bin_1_GM001228 or (CL_bin_1_GM001228 and CL_bin_1_GM001231).

Genes: CL_bin_1_GM000321, CL_bin_1_GM000771, CL_bin_1_GM000904, CL_bin_1_GM000395, CL_bin_1_GM000396, CL_bin_1_GM000400, CL_bin_1_GM000401, CL_bin_1_GM000397, CL_bin_1_GM001228, CL_bin_1_GM001231, CL_bin_1_GM000930, CL_bin_1_GM001221, CL_bin_1_GM001517, CL_bin_1_GM002454, CL_bin_1_GM001855

Subsystem: Oxidative Phosphorylation